Metabolic pathways - Pseudomonas aeruginosa PA38182 (part 2 of 10)
KEGG pathway paeu01100
Organism: Pseudomonas aeruginosa PA38182 (Prokaryotes > Bacteria > other Gammaproteobacteria > Pseudomonas)
The steps and any description are KEGG's general ones. This genome's genes are matched to them by orthology.
Only part of this genome's gene assignments is listed here.

De novo purine biosynthesis, PRPP + glutamine => IMP (module M00048, complete in this genome)
3. 5'-Phosphoribosylglycinamide <=> 5'-Phosphoribosyl-N-formylglycinamide. 10-Formyltetrahydrofolate + 5'-Phosphoribosylglycinamide <=> Tetrahydrofolate + 5'-Phosphoribosyl-N-formylglycinamide (R04325, EC 2.1.2.2). Catalysed by phosphoribosylglycinamide formyltransferase 1: purN (BN889_00994). Alternatively: Formate + ATP + 5'-Phosphoribosylglycinamide <=> ADP + Orthophosphate + 5'-Phosphoribosyl-N-formylglycinamide (R06974, EC 6.3.1.21). Catalysed by phosphoribosylglycinamide formyltransferase 2: purT (BN889_04148).
4. 5'-Phosphoribosyl-N-formylglycinamide <=> 2-(Formamido)-N1-(5'-phosphoribosyl)acetamidine. ATP + 5'-Phosphoribosyl-N-formylglycinamide + L-Glutamine + H2O <=> ADP + Orthophosphate + 2-(Formamido)-N1-(5'-phosphoribosyl)acetamidine + L-Glutamate (R04463, EC 6.3.5.3). Catalysed by phosphoribosylformylglycinamidine synthase: purL (BN889_04162).
5. 2-(Formamido)-N1-(5'-phosphoribosyl)acetamidine <=> Aminoimidazole ribotide. ATP + 2-(Formamido)-N1-(5'-phosphoribosyl)acetamidine <=> ADP + Orthophosphate + Aminoimidazole ribotide (R04208, EC 6.3.3.1). Catalysed by phosphoribosylformylglycinamidine cyclo-ligase: purM (BN889_00995).
6. Aminoimidazole ribotide <=> 5-Carboxyamino-1-(5-phospho-D-ribosyl)imidazole. ATP + Aminoimidazole ribotide + HCO3- <=> ADP + Orthophosphate + 5-Carboxyamino-1-(5-phospho-D-ribosyl)imidazole (R07404, EC 6.3.4.18). Catalysed by 5-(carboxyamino)imidazole ribonucleotide synthase: BN889_06027.
7. 5-Carboxyamino-1-(5-phospho-D-ribosyl)imidazole <=> 1-(5-Phospho-D-ribosyl)-5-amino-4-imidazolecarboxylate (R07405, EC 5.4.99.18). Catalysed by 5-(carboxyamino)imidazole ribonucleotide mutase: purE (BN889_06028).
8. 1-(5-Phospho-D-ribosyl)-5-amino-4-imidazolecarboxylate <=> 1-(5'-Phosphoribosyl)-5-amino-4-(N-succinocarboxamide)-imidazole. ATP + 1-(5-Phospho-D-ribosyl)-5-amino-4-imidazolecarboxylate + L-Aspartate <=> ADP + Orthophosphate + 1-(5'-Phosphoribosyl)-5-amino-4-(N-succinocarboxamide)-imidazole (R04591, EC 6.3.2.6). Catalysed by phosphoribosylaminoimidazole-succinocarboxamide synthase: purC (BN889_01065).
9. 1-(5'-Phosphoribosyl)-5-amino-4-(N-succinocarboxamide)-imidazole <=> 1-(5'-Phosphoribosyl)-5-amino-4-imidazolecarboxamide. 1-(5'-Phosphoribosyl)-5-amino-4-(N-succinocarboxamide)-imidazole <=> Fumarate + 1-(5'-Phosphoribosyl)-5-amino-4-imidazolecarboxamide (R04559, EC 4.3.2.2). Catalysed by adenylosuccinate lyase: purB (BN889_02897), BN889_03883, BN889_03884.
10. 1-(5'-Phosphoribosyl)-5-amino-4-imidazolecarboxamide <=> 1-(5'-Phosphoribosyl)-5-formamido-4-imidazolecarboxamide. 10-Formyltetrahydrofolate + 1-(5'-Phosphoribosyl)-5-amino-4-imidazolecarboxamide <=> Tetrahydrofolate + 1-(5'-Phosphoribosyl)-5-formamido-4-imidazolecarboxamide (R04560, EC 2.1.2.3). Catalysed by phosphoribosylaminoimidazolecarboxamide formyltransferase / IMP cyclohydrolase: purH (BN889_05404).
11. 1-(5'-Phosphoribosyl)-5-formamido-4-imidazolecarboxamide <=> IMP. IMP + H2O <=> 1-(5'-Phosphoribosyl)-5-formamido-4-imidazolecarboxamide (R01127, EC 3.5.4.10). Catalysed by phosphoribosylaminoimidazolecarboxamide formyltransferase / IMP cyclohydrolase: purH.

Valine/isoleucine biosynthesis, pyruvate => valine / 2-oxobutanoate => isoleucine (module M00019, complete in this genome)
1. Pyruvate <=> (S)-2-Acetolactate. (S)-2-Acetolactate + CO2 <=> 2 Pyruvate (R00226, EC 2.2.1.6). Catalysed by acetolactate synthase I/II/III large subunit: BN889_02219, BN889_04649, ilvI (BN889_05228); acetolactate synthase I/III small subunit: ilvH (BN889_05227).
2. (S)-2-Acetolactate <=> 3-Hydroxy-3-methyl-2-oxobutanoic acid (R05071, EC 1.1.1.86). Catalysed by ketol-acid reductoisomerase: ilvC (BN889_05226).
3. 3-Hydroxy-3-methyl-2-oxobutanoic acid => (R)-2,3-Dihydroxy-3-methylbutanoate. (R)-2,3-Dihydroxy-3-methylbutanoate + NADP+ <=> 3-Hydroxy-3-methyl-2-oxobutanoic acid + NADPH + H+ (R04440, EC 1.1.1.86). Catalysed by ketol-acid reductoisomerase: ilvC.
* Alternative to steps 2-3: (S)-2-Acetolactate => (R)-2,3-Dihydroxy-3-methylbutanoate. (R)-2,3-Dihydroxy-3-methylbutanoate + NADP+ <=> (S)-2-Acetolactate + NADPH + H+ (R04439, EC 1.1.1.86). Catalysed by ketol-acid reductoisomerase: ilvC.
4. (R)-2,3-Dihydroxy-3-methylbutanoate <=> 3-Methyl-2-oxobutanoic acid. (R)-2,3-Dihydroxy-3-methylbutanoate <=> 3-Methyl-2-oxobutanoic acid + H2O (R04441, EC 4.2.1.9). Catalysed by dihydroxy-acid dehydratase: ilvD (BN889_00418).
5. 3-Methyl-2-oxobutanoic acid <=> L-Valine. L-Valine + 2-Oxoglutarate <=> 3-Methyl-2-oxobutanoic acid + L-Glutamate (R01214, EC 2.6.1.42). Catalysed by branched-chain amino acid aminotransferase: ilvE (BN889_05563).
6. New starting compound: 2-Oxobutanoate <=> (S)-2-Aceto-2-hydroxybutanoate. Pyruvate + 2-Oxobutanoate <=> (S)-2-Aceto-2-hydroxybutanoate + CO2 (R08648, EC 2.2.1.6). Catalysed by acetolactate synthase I/II/III large subunit: BN889_02219, BN889_04649, ilvI; acetolactate synthase I/III small subunit: ilvH.
7. (S)-2-Aceto-2-hydroxybutanoate <=> (R)-3-Hydroxy-3-methyl-2-oxopentanoate (R05069, EC 1.1.1.86). Catalysed by ketol-acid reductoisomerase: ilvC.
8. (R)-3-Hydroxy-3-methyl-2-oxopentanoate => (R)-2,3-Dihydroxy-3-methylpentanoate. (R)-2,3-Dihydroxy-3-methylpentanoate + NADP+ <=> (R)-3-Hydroxy-3-methyl-2-oxopentanoate + NADPH + H+ (R05068, EC 1.1.1.86). Catalysed by ketol-acid reductoisomerase: ilvC.
9. (R)-2,3-Dihydroxy-3-methylpentanoate <=> (S)-3-Methyl-2-oxopentanoic acid. (R)-2,3-Dihydroxy-3-methylpentanoate <=> (S)-3-Methyl-2-oxopentanoic acid + H2O (R05070, EC 4.2.1.9). Catalysed by dihydroxy-acid dehydratase: ilvD.
10. (S)-3-Methyl-2-oxopentanoic acid <=> L-Isoleucine. L-Isoleucine + 2-Oxoglutarate <=> (S)-3-Methyl-2-oxopentanoic acid + L-Glutamate (R02199, EC 2.6.1.42). Catalysed by branched-chain amino acid aminotransferase: ilvE.

Histidine biosynthesis, PRPP => histidine (module M00026, complete in this genome)
1. 5-Phospho-alpha-D-ribose 1-diphosphate <=> 1-(5-Phospho-D-ribosyl)-ATP. 1-(5-Phospho-D-ribosyl)-ATP + Diphosphate <=> ATP + 5-Phospho-alpha-D-ribose 1-diphosphate (R01071, EC 2.4.2.17). Catalysed by ATP phosphoribosyltransferase: hisG (BN889_04946); ATP phosphoribosyltransferase regulatory subunit: hisZ (BN889_05478).
2. 1-(5-Phospho-D-ribosyl)-ATP <=> Phosphoribosyl-AMP. 1-(5-Phospho-D-ribosyl)-ATP + H2O <=> Phosphoribosyl-AMP + Diphosphate (R04035, EC 3.6.1.31). Catalysed by phosphoribosyl-ATP pyrophosphohydrolase: hisE (BN889_05628).
3. Phosphoribosyl-AMP <=> 5-(5-Phospho-D-ribosylaminoformimino)-1-(5-phosphoribosyl)-imidazole-4-carboxamide. Phosphoribosyl-AMP + H2O <=> 5-(5-Phospho-D-ribosylaminoformimino)-1-(5-phosphoribosyl)-imidazole-4-carboxamide (R04037, EC 3.5.4.19). Catalysed by phosphoribosyl-AMP cyclohydrolase: hisI (BN889_05627).
4. 5-(5-Phospho-D-ribosylaminoformimino)-1-(5-phosphoribosyl)-imidazole-4-carboxamide <=> N-(5'-Phospho-D-1'-ribulosylformimino)-5-amino-1-(5''-phospho-D-ribosyl)-4-imidazolecarboxamide (R04640, EC 5.3.1.16). Catalysed by phosphoribosylformimino-5-aminoimidazole carboxamide ribotide isomerase: hisA (BN889_05715).
5. N-(5'-Phospho-D-1'-ribulosylformimino)-5-amino-1-(5''-phospho-D-ribosyl)-4-imidazolecarboxamide <=> D-erythro-1-(Imidazol-4-yl)glycerol 3-phosphate. N-(5'-Phospho-D-1'-ribulosylformimino)-5-amino-1-(5''-phospho-D-ribosyl)-4-imidazolecarboxamide + L-Glutamine <=> D-erythro-1-(Imidazol-4-yl)glycerol 3-phosphate + 1-(5'-Phosphoribosyl)-5-amino-4-imidazolecarboxamide + L-Glutamate (R04558, EC 4.3.2.10). Catalysed by imidazole glycerol-phosphate synthase subunit HisF: hisF1 (BN889_05714), BN889_06739; imidazole glycerol-phosphate synthase subunit HisH: hisH (BN889_05717), BN889_06740.
6. D-erythro-1-(Imidazol-4-yl)glycerol 3-phosphate <=> 3-(Imidazol-4-yl)-2-oxopropyl phosphate. D-erythro-1-(Imidazol-4-yl)glycerol 3-phosphate <=> 3-(Imidazol-4-yl)-2-oxopropyl phosphate + H2O (R03457, EC 4.2.1.19). Catalysed by imidazoleglycerol-phosphate dehydratase: hisB (BN889_05718).
7. 3-(Imidazol-4-yl)-2-oxopropyl phosphate <=> L-Histidinol phosphate. L-Histidinol phosphate + 2-Oxoglutarate <=> 3-(Imidazol-4-yl)-2-oxopropyl phosphate + L-Glutamate (R03243, EC 2.6.1.9). Catalysed by histidinol-phosphate aminotransferase: BN889_02760, hisC2 (BN889_03515), hisC1 (BN889_04944).
8. L-Histidinol phosphate <=> L-Histidinol. L-Histidinol phosphate + H2O <=> L-Histidinol + Orthophosphate (R03013, EC 3.1.3.15). Catalysed by histidinol-phosphatase (PHP family): hisK (BN889_07218).
9. L-Histidinol <=> L-Histidinal. L-Histidinol + NAD+ <=> L-Histidinal + NADH + H+ (R03012, EC 1.1.1.23). Catalysed by histidinol dehydrogenase: hisD (BN889_04945).
10. L-Histidinal <=> L-Histidine. L-Histidinal + H2O + NAD+ <=> L-Histidine + NADH + H+ (R01163, EC 1.1.1.23). Catalysed by histidinol dehydrogenase: hisD.

Lysine biosynthesis, succinyl-DAP pathway, aspartate => lysine (module M00016, complete in this genome)
1. L-Aspartate <=> 4-Phospho-L-aspartate. ATP + L-Aspartate <=> ADP + 4-Phospho-L-aspartate (R00480, EC 2.7.2.4). Catalysed by aspartate kinase: BN889_00945.
2. 4-Phospho-L-aspartate <=> L-Aspartate 4-semialdehyde. L-Aspartate 4-semialdehyde + Orthophosphate + NADP+ <=> 4-Phospho-L-aspartate + NADPH + H+ (R02291, EC 1.2.1.11). Catalysed by aspartate-semialdehyde dehydrogenase: asd (BN889_03482).
3. L-Aspartate 4-semialdehyde <=> (2S,4S)-4-Hydroxy-2,3,4,5-tetrahydrodipicolinate. L-Aspartate 4-semialdehyde + Pyruvate <=> (2S,4S)-4-Hydroxy-2,3,4,5-tetrahydrodipicolinate + H2O (R10147, EC 4.3.3.7). Catalysed by 4-hydroxy-tetrahydrodipicolinate synthase: BN889_00271, dapA (BN889_01062), BN889_02043, BN889_04658.
4. (2S,4S)-4-Hydroxy-2,3,4,5-tetrahydrodipicolinate <=> 2,3,4,5-Tetrahydrodipicolinate. 2,3,4,5-Tetrahydrodipicolinate + NAD+ + H2O <=> (2S,4S)-4-Hydroxy-2,3,4,5-tetrahydrodipicolinate + NADH + H+ (R04198, EC 1.17.1.8). Catalysed by 4-hydroxy-tetrahydrodipicolinate reductase: dapB (BN889_05299). Alternatively: 2,3,4,5-Tetrahydrodipicolinate + NADP+ + H2O <=> (2S,4S)-4-Hydroxy-2,3,4,5-tetrahydrodipicolinate + NADPH + H+ (R04199, EC 1.17.1.8). Catalysed by 4-hydroxy-tetrahydrodipicolinate reductase: dapB.
5. 2,3,4,5-Tetrahydrodipicolinate <=> N-Succinyl-2-L-amino-6-oxoheptanedioate. Succinyl-CoA + 2,3,4,5-Tetrahydrodipicolinate + H2O <=> CoA + N-Succinyl-2-L-amino-6-oxoheptanedioate (R04365, EC 2.3.1.117). Catalysed by 2,3,4,5-tetrahydropyridine-2,6-dicarboxylate N-succinyltransferase: dapD (BN889_04057).
6. N-Succinyl-2-L-amino-6-oxoheptanedioate <=> N-Succinyl-LL-2,6-diaminoheptanedioate. N-Succinyl-LL-2,6-diaminoheptanedioate + 2-Oxoglutarate <=> N-Succinyl-2-L-amino-6-oxoheptanedioate + L-Glutamate (R04475, EC 2.6.1.17). Catalysed by acetylornithine/N-succinyldiaminopimelate aminotransferase: BN889_00612; N-succinyldiaminopimelate aminotransferase: BN889_04050.
7. N-Succinyl-LL-2,6-diaminoheptanedioate <=> LL-2,6-Diaminoheptanedioate. N-Succinyl-LL-2,6-diaminoheptanedioate + H2O <=> Succinate + LL-2,6-Diaminoheptanedioate (R02734, EC 3.5.1.18). Catalysed by succinyl-diaminopimelate desuccinylase: dapE (BN889_01241).
8. LL-2,6-Diaminoheptanedioate <=> meso-2,6-Diaminoheptanedioate (R02735, EC 5.1.1.7). Catalysed by diaminopimelate epimerase: dapF (BN889_06213).
9. meso-2,6-Diaminoheptanedioate <=> L-Lysine. meso-2,6-Diaminoheptanedioate <=> L-Lysine + CO2 (R00451, EC 4.1.1.20). Catalysed by diaminopimelate decarboxylase: lysA (BN889_06212).

Heme biosynthesis, plants and bacteria, glutamate => heme (module M00121, complete in this genome)
1. L-Glutamate <=> L-Glutamyl-tRNA(Glu). tRNA(Glu) + L-Glutamate + ATP <=> L-Glutamyl-tRNA(Glu) + Diphosphate + AMP (R05578, EC 6.1.1.17). Catalysed by glutamyl-tRNA synthetase: gltX (BN889_03504).
2. L-Glutamyl-tRNA(Glu) <=> (S)-4-Amino-5-oxopentanoate. L-Glutamyl-tRNA(Glu) + NADPH + H+ <=> (S)-4-Amino-5-oxopentanoate + tRNA(Glu) + NADP+ (R04109, EC 1.2.1.70). Catalysed by glutamyl-tRNA reductase: hemA (BN889_05197).
3. (S)-4-Amino-5-oxopentanoate <=> 5-Aminolevulinate. 5-Aminolevulinate <=> (S)-4-Amino-5-oxopentanoate (R02272, EC 5.4.3.8). Catalysed by glutamate-1-semialdehyde 2,1-aminomutase: hemL (BN889_04423), BN889_04538, BN889_06138.
4. 5-Aminolevulinate <=> Porphobilinogen. 2 5-Aminolevulinate <=> Porphobilinogen + 2 H2O (R00036, EC 4.2.1.24). Catalysed by porphobilinogen synthase: hemB (BN889_05832).
5. Porphobilinogen <=> Hydroxymethylbilane. 4 Porphobilinogen + H2O <=> Hydroxymethylbilane + 4 Ammonia (R00084, EC 2.5.1.61). Catalysed by hydroxymethylbilane synthase: hemC (BN889_05852).
6. Hydroxymethylbilane <=> Uroporphyrinogen III. Hydroxymethylbilane <=> Uroporphyrinogen III + H2O (R03165, EC 4.2.1.75). Catalysed by uroporphyrinogen-III synthase: hemD (BN889_05851).
7. Uroporphyrinogen III <=> Coproporphyrinogen III. Uroporphyrinogen III <=> Coproporphyrinogen III + 4 CO2 (R03197, EC 4.1.1.37). Catalysed by uroporphyrinogen decarboxylase: hemE (BN889_05588).
8. Coproporphyrinogen III <=> Protoporphyrinogen IX. Coproporphyrinogen III + Oxygen <=> Protoporphyrinogen IX + 2 CO2 + 2 H2O (R03220, EC 1.3.3.3). Catalysed by coproporphyrinogen III oxidase: hemF (BN889_00056). Alternatively: Coproporphyrinogen III + 2 S-Adenosyl-L-methionine <=> Protoporphyrinogen IX + 2 CO2 + 2 L-Methionine + 2 5'-Deoxyadenosine (R06895, EC 1.3.98.3). Catalysed by oxygen-independent coproporphyrinogen III oxidase: hemN (BN889_01651).
9. Protoporphyrinogen IX <=> Protoporphyrin. Reaction R03222 or R09489 or R12605.
10. Protoporphyrin <=> Heme. Protoporphyrin + Fe2+ <=> Heme + 2 H+ (R00310, EC 4.98.1.1). Catalysed by protoporphyrin/coproporphyrin ferrochelatase: hemH (BN889_05186).

Pimeloyl-ACP biosynthesis, BioC-BioH pathway, malonyl-ACP => pimeloyl-ACP (module M00572, complete in this genome)
1. Malonyl-[acyl-carrier protein] <=> Malonyl-[acp] methyl ester. S-Adenosyl-L-methionine + Malonyl-[acyl-carrier protein] <=> S-Adenosyl-L-homocysteine + Malonyl-[acp] methyl ester (R09543, EC 2.1.1.197). Catalysed by malonyl-CoA O-methyltransferase: BN889_00582.
2. Malonyl-[acp] methyl ester <=> 3-Ketoglutaryl-[acp] methyl ester. Malonyl-[acp] methyl ester + Malonyl-[acyl-carrier protein] <=> 3-Ketoglutaryl-[acp] methyl ester + CO2 + Acyl-carrier protein (R10115, EC 2.3.1.179, 2.3.1.41). Catalysed by 3-oxoacyl-[acyl-carrier-protein] synthase I: BN889_00148, BN889_01723; 3-oxoacyl-[acyl-carrier-protein] synthase II: fabF2, fabF1_2.
3. 3-Ketoglutaryl-[acp] methyl ester <=> 3-Hydroxyglutaryl-[acp] methyl ester. 3-Ketoglutaryl-[acp] methyl ester + NADPH + H+ <=> 3-Hydroxyglutaryl-[acp] methyl ester + NADP+ (R10116, EC 1.1.1.100). Catalysed by 3-oxoacyl-[acyl-carrier protein] reductase: fabG_1, BN889_01561, fabG_2, BN889_04539, fabG_3, fabG_4, BN889_06139.
4. 3-Hydroxyglutaryl-[acp] methyl ester <=> Enoylglutaryl-[acp] methyl ester. 3-Hydroxyglutaryl-[acp] methyl ester <=> Enoylglutaryl-[acp] methyl ester + H2O (R10117, EC 4.2.1.59). Catalysed by 3-hydroxyacyl-[acyl-carrier-protein] dehydratase: fabZ.
5. Enoylglutaryl-[acp] methyl ester <=> Glutaryl-[acp] methyl ester. Enoylglutaryl-[acp] methyl ester + NADPH + H+ <=> Glutaryl-[acp] methyl ester + NADP+ (R10118, EC 1.3.1.10). Catalysed by enoyl-[acyl-carrier protein] reductase I: fabI_1, fabI_2.
6. Glutaryl-[acp] methyl ester <=> 3-Ketopimeloyl-[acp] methyl ester. Glutaryl-[acp] methyl ester + Malonyl-[acyl-carrier protein] <=> 3-Ketopimeloyl-[acp] methyl ester + CO2 + Acyl-carrier protein (R10119, EC 2.3.1.179, 2.3.1.41). Catalysed by 3-oxoacyl-[acyl-carrier-protein] synthase I: BN889_00148, BN889_01723; 3-oxoacyl-[acyl-carrier-protein] synthase II: fabF2, fabF1_2.
7. 3-Ketopimeloyl-[acp] methyl ester <=> 3-Hydroxypimeloyl-[acp] methyl ester. 3-Ketopimeloyl-[acp] methyl ester + NADPH + H+ <=> 3-Hydroxypimeloyl-[acp] methyl ester + NADP+ (R10120, EC 1.1.1.100). Catalysed by 3-oxoacyl-[acyl-carrier protein] reductase: fabG_1, BN889_01561, fabG_2, BN889_04539, fabG_3, fabG_4, BN889_06139.
8. 3-Hydroxypimeloyl-[acp] methyl ester <=> Enoylpimeloyl-[acp] methyl ester. 3-Hydroxypimeloyl-[acp] methyl ester <=> Enoylpimeloyl-[acp] methyl ester + H2O (R10121, EC 4.2.1.59). Catalysed by 3-hydroxyacyl-[acyl-carrier-protein] dehydratase: fabZ.
9. Enoylpimeloyl-[acp] methyl ester <=> Pimeloyl-[acyl-carrier protein] methyl ester. Enoylpimeloyl-[acp] methyl ester + NADPH + H+ <=> Pimeloyl-[acyl-carrier protein] methyl ester + NADP+ (R10122, EC 1.3.1.10). Catalysed by enoyl-[acyl-carrier protein] reductase I: fabI_1, fabI_2.
10. Pimeloyl-[acyl-carrier protein] methyl ester <=> Pimeloyl-[acyl-carrier protein]. Pimeloyl-[acyl-carrier protein] methyl ester + H2O <=> Pimeloyl-[acyl-carrier protein] + Methanol (R09725, EC 3.1.1.85). Catalysed by pimeloyl-[acyl-carrier protein] methyl ester esterase: BN889_00581.

Riboflavin biosynthesis, plants and bacteria, GTP => riboflavin/FMN/FAD (module M00125, complete in this genome)
1. GTP <=> 2,5-Diamino-6-(5-phospho-D-ribosylamino)pyrimidin-4(3H)-one. GTP + 4 H2O <=> Formate + 2,5-Diamino-6-(5-phospho-D-ribosylamino)pyrimidin-4(3H)-one + 2 Orthophosphate (R00425, EC 3.5.4.25). Catalysed by GTP cyclohydrolase II: ribA (BN889_04496); 3,4-dihydroxy 2-butanone 4-phosphate synthase / GTP cyclohydrolase II: ribB (BN889_04503).
2. 2,5-Diamino-6-(5-phospho-D-ribosylamino)pyrimidin-4(3H)-one <=> 5-Amino-6-(5'-phosphoribosylamino)uracil. 2,5-Diamino-6-(5-phospho-D-ribosylamino)pyrimidin-4(3H)-one + H2O <=> 5-Amino-6-(5'-phosphoribosylamino)uracil + Ammonia (R03459, EC 3.5.4.26). Catalysed by diaminohydroxyphosphoribosylaminopyrimidine deaminase / 5-amino-6-(5-phosphoribosylamino)uracil reductase: ribD (BN889_04505).
3. 5-Amino-6-(5'-phosphoribosylamino)uracil <=> 5-Amino-6-(5'-phospho-D-ribitylamino)uracil. 5-Amino-6-(5'-phospho-D-ribitylamino)uracil + NADP+ <=> 5-Amino-6-(5'-phosphoribosylamino)uracil + NADPH + H+ (R03458, EC 1.1.1.193). Catalysed by diaminohydroxyphosphoribosylaminopyrimidine deaminase / 5-amino-6-(5-phosphoribosylamino)uracil reductase: ribD.
4. 5-Amino-6-(5'-phospho-D-ribitylamino)uracil <=> 5-Amino-6-(1-D-ribitylamino)uracil. 5-Amino-6-(5'-phospho-D-ribitylamino)uracil + H2O <=> 5-Amino-6-(1-D-ribitylamino)uracil + Orthophosphate (R07280, EC 3.1.3.104). Catalysed by FMN hydrolase / 5-amino-6-(5-phospho-D-ribitylamino)uracil phosphatase: BN889_06216.
5. New starting compound: D-Ribulose 5-phosphate <=> L-3,4-Dihydroxybutan-2-one 4-phosphate. D-Ribulose 5-phosphate <=> L-3,4-Dihydroxybutan-2-one 4-phosphate + Formate (R07281, EC 4.1.99.12). Catalysed by 3,4-dihydroxy 2-butanone 4-phosphate synthase / GTP cyclohydrolase II: ribB.
6. 5-Amino-6-(1-D-ribitylamino)uracil + L-3,4-Dihydroxybutan-2-one 4-phosphate <=> 6,7-Dimethyl-8-(D-ribityl)lumazine. 5-Amino-6-(1-D-ribitylamino)uracil + L-3,4-Dihydroxybutan-2-one 4-phosphate <=> 6,7-Dimethyl-8-(D-ribityl)lumazine + 2 H2O + Orthophosphate (R04457, EC 2.5.1.78). Catalysed by 6,7-dimethyl-8-ribityllumazine synthase: ribH (BN889_04502).
7. 6,7-Dimethyl-8-(D-ribityl)lumazine <=> Riboflavin. 2 6,7-Dimethyl-8-(D-ribityl)lumazine <=> Riboflavin + 5-Amino-6-(1-D-ribitylamino)uracil (R00066, EC 2.5.1.9). Catalysed by riboflavin synthase: ribC (BN889_04504).
8. Riboflavin <=> FMN. ATP + Riboflavin <=> ADP + FMN (R00549, EC 2.7.1.26). Catalysed by riboflavin kinase / FMN adenylyltransferase: ribF (BN889_05071).
9. FMN <=> FAD. ATP + FMN <=> Diphosphate + FAD (R00161, EC 2.7.7.2). Catalysed by riboflavin kinase / FMN adenylyltransferase: ribF.

Methionine salvage pathway (module M00034, complete in this genome)
1. L-Methionine <=> S-Adenosyl-L-methionine. Orthophosphate + Diphosphate + S-Adenosyl-L-methionine <=> ATP + L-Methionine + H2O (R00177, EC 2.5.1.6). Catalysed by S-adenosylmethionine synthetase: metK (BN889_00630).
2. S-Adenosyl-L-methionine <=> S-Adenosylmethioninamine. S-Adenosyl-L-methionine + H+ <=> S-Adenosylmethioninamine + CO2 (R00178, EC 4.1.1.50). Catalysed by S-adenosylmethionine decarboxylase: speD (BN889_00741).
3. S-Adenosylmethioninamine <=> 5'-Methylthioadenosine. S-Adenosylmethioninamine + Putrescine <=> 5'-Methylthioadenosine + Spermidine (R01920, EC 2.5.1.16). Catalysed by spermidine synthase: speE_1 (BN889_01808), BN889_05313.
4. 5'-Methylthioadenosine <=> 5-Methylthio-D-ribose. Reaction R01401.
5. 5-Methylthio-D-ribose <=> S-Methyl-5-thio-D-ribose 1-phosphate. Reaction R04143.
* Alternative to steps 4-5: 5'-Methylthioadenosine <=> S-Methyl-5-thio-D-ribose 1-phosphate. 5'-Methylthioadenosine + Orthophosphate <=> Adenine + S-Methyl-5-thio-D-ribose 1-phosphate (R01402, EC 2.4.2.28). Catalysed by purine-nucleoside/S-methyl-5'-thioadenosine phosphorylase / adenosine deaminase: BN889_01559, BN889_05049.
6. S-Methyl-5-thio-D-ribose 1-phosphate <=> S-Methyl-5-thio-D-ribulose 1-phosphate (R04420, EC 5.3.1.23). Catalysed by methylthioribose-1-phosphate isomerase: mtnA (BN889_03519).
7. S-Methyl-5-thio-D-ribulose 1-phosphate <=> 2,3-Diketo-5-methylthiopentyl-1-phosphate. S-Methyl-5-thio-D-ribulose 1-phosphate <=> 2,3-Diketo-5-methylthiopentyl-1-phosphate + H2O (R07392, EC 4.2.1.109). Catalysed by methylthioribulose-1-phosphate dehydratase: BN889_01804.
8. 2,3-Diketo-5-methylthiopentyl-1-phosphate <=> 2-Hydroxy-3-keto-5-methylthiopentenyl-1-phosphate. Reaction R07393.
9. 2-Hydroxy-3-keto-5-methylthiopentenyl-1-phosphate <=> 1,2-Dihydroxy-5-(methylthio)pent-1-en-3-one. Reaction R07394.
* Alternative to steps 8-9: 2,3-Diketo-5-methylthiopentyl-1-phosphate <=> 1,2-Dihydroxy-5-(methylthio)pent-1-en-3-one. 2,3-Diketo-5-methylthiopentyl-1-phosphate + H2O <=> 1,2-Dihydroxy-5-(methylthio)pent-1-en-3-one + Orthophosphate (R07395, EC 3.1.3.77). Catalysed by enolase-phosphatase E1: masA (BN889_01806).
10. 1,2-Dihydroxy-5-(methylthio)pent-1-en-3-one <=> 4-Methylthio-2-oxobutanoic acid. 1,2-Dihydroxy-5-(methylthio)pent-1-en-3-one + Oxygen <=> 4-Methylthio-2-oxobutanoic acid + Formate (R07364, EC 1.13.11.54). Catalysed by 1,2-dihydroxy-3-keto-5-methylthiopentene dioxygenase: BN889_01805.
11. 4-Methylthio-2-oxobutanoic acid <=> L-Methionine. 4-Methylthio-2-oxobutanoic acid + L-Glutamate <=> L-Methionine + 2-Oxoglutarate (R07396, EC 2.6.1.57). Catalysed by aromatic-amino-acid transaminase: BN889_06729.

Leucine degradation, leucine => acetoacetate + acetyl-CoA (module M00036, complete in this genome)
1. L-Leucine <=> 4-Methyl-2-oxopentanoate. L-Leucine + 2-Oxoglutarate <=> 4-Methyl-2-oxopentanoate + L-Glutamate (R01090, EC 2.6.1.42). Catalysed by branched-chain amino acid aminotransferase: ilvE.
2. 4-Methyl-2-oxopentanoate + Enzyme N6-(lipoyl)lysine => [Dihydrolipoyllysine-residue (2-methylpropanoyl)transferase] S-(3-methylbutanoyl)dihydrolipoyllysine. 4-Methyl-2-oxopentanoate + Thiamin diphosphate <=> 3-Methyl-1-hydroxybutyl-ThPP + CO2 (R07601, EC 1.2.4.4). Catalysed by 2-oxoisovalerate dehydrogenase E1 component subunit alpha: bkdA1 (BN889_02451), BN889_03796; 2-oxoisovalerate dehydrogenase E1 component subunit beta: bkdA2 (BN889_02452), BN889_03795. Then: 3-Methyl-1-hydroxybutyl-ThPP + Enzyme N6-(lipoyl)lysine <=> [Dihydrolipoyllysine-residue (2-methylpropanoyl)transferase] S-(3-methylbutanoyl)dihydrolipoyllysine + Thiamin diphosphate (R07602, EC 1.2.4.4). Catalysed by 2-oxoisovalerate dehydrogenase E1 component subunit alpha: bkdA1, BN889_03796; 2-oxoisovalerate dehydrogenase E1 component subunit beta: bkdA2, BN889_03795.
3. [Dihydrolipoyllysine-residue (2-methylpropanoyl)transferase] S-(3-methylbutanoyl)dihydrolipoyllysine <=> 3-Methylbutanoyl-CoA + Enzyme N6-(dihydrolipoyl)lysine. 3-Methylbutanoyl-CoA + Enzyme N6-(dihydrolipoyl)lysine <=> CoA + [Dihydrolipoyllysine-residue (2-methylpropanoyl)transferase] S-(3-methylbutanoyl)dihydrolipoyllysine (R04097, EC 2.3.1.168). Catalysed by 2-oxoisovalerate dehydrogenase E2 component (dihydrolipoyl transacylase): bkdB (BN889_02454), BN889_03794.
4. Enzyme N6-(dihydrolipoyl)lysine <=> Enzyme N6-(lipoyl)lysine. Reaction R07618 (lpdG_2, lpdV, lpd3), as in step 6 of module M00009.
5. From the product of step 3: 3-Methylbutanoyl-CoA <=> 3-Methylcrotonyl-CoA. 3-Methylbutanoyl-CoA + FAD <=> 3-Methylcrotonyl-CoA + FADH2 (R04095, EC 1.3.8.4, 1.3.8.7). Catalysed by acyl-CoA dehydrogenase: acd, BN889_01640, BN889_02783, BN889_04930, BN889_05525, BN889_05541, BN889_06516; isovaleryl-CoA dehydrogenase: liuA (BN889_02194).
6. 3-Methylcrotonyl-CoA <=> 3-Methylglutaconyl-CoA. ATP + 3-Methylcrotonyl-CoA + HCO3- <=> ADP + Orthophosphate + 3-Methylglutaconyl-CoA (R04138, EC 6.4.1.4). Catalysed by 3-methylcrotonyl-CoA carboxylase alpha subunit: liuD (BN889_02190); 3-methylcrotonyl-CoA carboxylase beta subunit: liuB (BN889_02193).
7. 3-Methylglutaconyl-CoA <=> (S)-3-Hydroxy-3-methylglutaryl-CoA. (S)-3-Hydroxy-3-methylglutaryl-CoA <=> 3-Methylglutaconyl-CoA + H2O (R02085, EC 4.2.1.18). Catalysed by methylglutaconyl-CoA hydratase: liuC_1 (BN889_02191).
8. (S)-3-Hydroxy-3-methylglutaryl-CoA <=> Acetoacetate. (S)-3-Hydroxy-3-methylglutaryl-CoA <=> Acetyl-CoA + Acetoacetate (R01360, EC 4.1.3.4). Catalysed by hydroxymethylglutaryl-CoA lyase: liuE (BN889_02189).

Gluconeogenesis, oxaloacetate => fructose-6P (module M00003, complete in this genome)
1. Oxaloacetate <=> Phosphoenolpyruvate. ATP + Oxaloacetate <=> ADP + Phosphoenolpyruvate + CO2 (R00341, EC 4.1.1.49). Catalysed by phosphoenolpyruvate carboxykinase (ATP): pckA (BN889_05775).
2. Phosphoenolpyruvate <=> 2-Phospho-D-glycerate. 2-Phospho-D-glycerate <=> Phosphoenolpyruvate + H2O (R00658, EC 4.2.1.11). Catalysed by enolase 1/2/3: eno (BN889_04024).
3. 2-Phospho-D-glycerate <=> 3-Phospho-D-glycerate (R01518, EC 5.4.2.12). Catalysed by 2,3-bisphosphoglycerate-independent phosphoglycerate mutase: pgm (BN889_05702).
4. 3-Phospho-D-glycerate <=> 3-Phospho-D-glyceroyl phosphate. ATP + 3-Phospho-D-glycerate <=> ADP + 3-Phospho-D-glyceroyl phosphate (R01512, EC 2.7.2.3). Catalysed by phosphoglycerate kinase: pgk (BN889_00637).
5. 3-Phospho-D-glyceroyl phosphate <=> D-Glyceraldehyde 3-phosphate. D-Glyceraldehyde 3-phosphate + Orthophosphate + NAD+ <=> 3-Phospho-D-glyceroyl phosphate + NADH + H+ (R01061, EC 1.2.1.12, 1.2.1.59). Catalysed by glyceraldehyde 3-phosphate dehydrogenase (phosphorylating): BN889_03353, gapA (BN889_03545); glyceraldehyde-3-phosphate dehydrogenase (NAD(P)+) (phosphorylating): BN889_06934. Alternatively: D-Glyceraldehyde 3-phosphate + Orthophosphate + NADP+ <=> 3-Phospho-D-glyceroyl phosphate + NADPH + H+ (R01063, EC 1.2.1.59). Catalysed by glyceraldehyde-3-phosphate dehydrogenase (NAD(P)+) (phosphorylating): BN889_06934.
6. D-Glyceraldehyde 3-phosphate <=> Glycerone phosphate (R01015, EC 5.3.1.1). Catalysed by triosephosphate isomerase (TIM): tpiA (BN889_05287).
7. Glycerone phosphate + D-Glyceraldehyde 3-phosphate <=> D-Fructose 1,6-bisphosphate. D-Fructose 1,6-bisphosphate <=> Glycerone phosphate + D-Glyceraldehyde 3-phosphate (R01068, EC 4.1.2.13). Catalysed by fructose-bisphosphate aldolase, class II: fda (BN889_00640).
8. D-Fructose 1,6-bisphosphate <=> D-Fructose 6-phosphate. D-Fructose 1,6-bisphosphate + H2O <=> D-Fructose 6-phosphate + Orthophosphate (R00762, EC 3.1.3.11). Catalysed by fructose-1,6-bisphosphatase I: fbp (BN889_05677).

Ubiquinone biosynthesis, prokaryotes, chorismate (+ polyprenyl-PP) => ubiquinol (module M00117, complete in this genome)
1. Chorismate <=> 4-Hydroxybenzoate. 4-Hydroxybenzoate + Pyruvate <=> Chorismate (R01302, EC 4.1.3.40). Catalysed by chorismate lyase: ubiC (BN889_05945).
2. 4-Hydroxybenzoate + all-trans-Polyprenyl diphosphate <=> 4-Hydroxy-3-polyprenylbenzoate. all-trans-Polyprenyl diphosphate + 4-Hydroxybenzoate <=> 4-Hydroxy-3-polyprenylbenzoate + Diphosphate (R05000, EC 2.5.1.39). Catalysed by 4-hydroxybenzoate polyprenyltransferase: ubiA (BN889_05946).
3. 4-Hydroxy-3-polyprenylbenzoate <=> 2-Polyprenylphenol. 2-Polyprenylphenol + CO2 <=> 4-Hydroxy-3-polyprenylbenzoate (R04985, EC 4.1.1.98). Catalysed by 4-hydroxy-3-polyprenylbenzoate decarboxylase: BN889_05826; flavin prenyltransferase: BN889_04463.
4. 2-Polyprenylphenol <=> 2-Polyprenyl-6-hydroxyphenol. 2-Polyprenylphenol + NADPH + H+ + Oxygen <=> 2-Polyprenyl-6-hydroxyphenol + NADP+ + H2O (R08768, EC 1.14.13.240). Catalysed by 2-polyprenylphenol 6-hydroxylase: BN889_05809.
5. 2-Polyprenyl-6-hydroxyphenol <=> 2-Polyprenyl-6-methoxyphenol. 2-Polyprenyl-6-hydroxyphenol + S-Adenosyl-L-methionine <=> 2-Polyprenyl-6-methoxyphenol + S-Adenosyl-L-homocysteine (R08769, EC 2.1.1.222). Catalysed by 2-polyprenyl-6-hydroxyphenyl methylase / 3-demethylubiquinone-9 3-methyltransferase: BN889_03521.
6. 2-Polyprenyl-6-methoxyphenol <=> 2-Methoxy-6-all-trans-polyprenyl-1,4-benzoquinol. 2-Polyprenyl-6-methoxyphenol + Oxygen <=> 2-Methoxy-6-all-trans-polyprenyl-1,4-benzoquinol + H2O (R12658, EC 1.14.13.-). Catalysed by 2-octaprenyl-6-methoxyphenol hydroxylase: ubiH (BN889_05811).
7. 2-Methoxy-6-all-trans-polyprenyl-1,4-benzoquinol <=> 5-Methoxy-2-methyl-3-(all-trans-polyprenyl)benzene-1,4-diol. S-Adenosyl-L-methionine + 2-Methoxy-6-all-trans-polyprenyl-1,4-benzoquinol <=> S-Adenosyl-L-homocysteine + 5-Methoxy-2-methyl-3-(all-trans-polyprenyl)benzene-1,4-diol (R09737, EC 2.1.1.201). Catalysed by demethylmenaquinone methyltransferase / 2-methoxy-6-polyprenyl-1,4-benzoquinol methylase: ubiE (BN889_05622).
8. 5-Methoxy-2-methyl-3-(all-trans-polyprenyl)benzene-1,4-diol <=> 3-Demethylubiquinol. 5-Methoxy-2-methyl-3-(all-trans-polyprenyl)benzene-1,4-diol + Reduced acceptor + Oxygen <=> 3-Demethylubiquinol + Acceptor + H2O (R12067, EC 1.14.99.60). Catalysed by 3-demethoxyubiquinol 3-hydroxylase: BN889_00742.
9. 3-Demethylubiquinol <=> Ubiquinol. S-Adenosyl-L-methionine + 3-Demethylubiquinol <=> S-Adenosyl-L-homocysteine + Ubiquinol (R12657, EC 2.1.1.64). Catalysed by 2-polyprenyl-6-hydroxyphenyl methylase / 3-demethylubiquinone-9 3-methyltransferase: BN889_03521.
